One subsystem of AGORA2 Streptococcus mutans TCI 400, a genome-scale metabolic model of Streptococcus mutans TCI 400, version 2.01: 5 reactions and 8 genes.

1. Alanyl Aminopeptidase (Cys-Gly), EC 3.4.11.1, 3.4.11.2, 3.4.11.23, 3.4.13.-, 3.4.13.18
   L-cysteinylglycine + H2O → L-cysteine + Glycine  (cytosol)
   Genes: (K3Y_RS0106860 or I6L88_RS01955) or K3Y_RS0108095 or K3Y_RS0108560

2. Gamma-Glutamylcysteine Synthetase, EC 6.3.2.2
   ATP + L-cysteine + L-glutamate → ADP + gamma-L-Glutamyl-L-cysteine + H+ + phosphate  (cytosol)
   Genes: K3Y_RS0101095

3. Glutathione Synthetase, EC 6.3.2.3
   ATP + gamma-L-Glutamyl-L-cysteine + Glycine → ADP + Reduced glutathione + H+ + phosphate  (cytosol)
   Genes: K3Y_RS0101095

4. glutathione disulfide reductase, EC 1.8.1.7
   2 Reduced glutathione + NADP+ ⇌ Oxidized glutathione + H+ + NADPH  (cytosol)
   Genes: K3Y_RS0103675 or WP_019322137.1

5. trypanothione:hydroperoxide oxidoreductase
   N1,N8-Bis(glutathionyl)spermidine + Hydroperoxide ⇌ H2O + ROH + Trypanothione disulfide  (cytosol)
   Genes: ahpC

Genes: K3Y_RS0106860, I6L88_RS01955, K3Y_RS0108095, K3Y_RS0108560, K3Y_RS0101095, K3Y_RS0103675, WP_019322137.1, ahpC

Subsystem: Glutathione metabolism